KBase model GCF_001648175.1: Starch and sucrose metabolism
Organism: Halotalea alkalilenta
9 reactions and 10 genes.
The model file names no subsystems; reactions are grouped by the subsystem or pathway that their identifiers have in BiGG, VMH, KEGG or MetaCyc, so a group may be only a fragment of its pathway.

reaction | equation | compartment | EC | gene rule | PMID
rxn00022_c0: maltose glucohydrolase | H2O + Maltose => 2 D-Glucose | cytosol | 3.2.1.20 | A5892_RS00905 or A5892_RS00845 | -
rxn08127_c0: Amylomaltase (maltotetraose) | Maltose + Maltotetraose <=> D-Glucose + Maltopentaose | cytosol | 2.4.1.25, 2.4.1.8, 3.2.1.20 | A5892_RS17570 | -
rxn08128_c0: Amylomaltase (maltopentaose) | Maltose + Maltopentaose <=> D-Glucose + Maltohexaose | cytosol | 2.4.1.25, 2.4.1.8, 3.2.1.20 | A5892_RS17570 | -
rxn08126_c0: Amylomaltase (maltotriose) | Maltose + Amylotriose <=> D-Glucose + Maltotetraose | cytosol | 2.4.1.25, 2.4.1.8, 3.2.1.20 | A5892_RS17570 | -
rxn00007_c0: alpha,alpha-Trehalose glucohydrolase | H2O + TRHL <=> 2 D-Glucose | cytosol | 3.2.1.28 | A5892_RS19105 | -
rxn00020_c0: cellobiose glucohydrolase | H2O + CELB => 2 beta-D-Glucose | cytosol | 3.2.1.21 | (A5892_RS04465 and A5892_RS15650 and A5892_RS18605) or A5892_RS16440 | -
rxn02004_c0: Trehalose-6-phosphate phosphohydrolase | H2O + Trehalose 6-phosphate => Phosphate + TRHL | cytosol | 3.1.3.12 | A5892_RS12840 | -
rxn01967_c0: beta-D-Glucose 1-phosphate 1,6-phosphomutase | beta-D-Glucose 1-phosphate <=> beta-D-Glucose 6-phosphate | cytosol | 5.4.2.6 | A5892_RS18425 | -
rxn00222_c0: cellobiose glucohydrolase | H2O + CELB => 2 D-Glucose | cytosol | 3.2.1.21, 3.2.1.74 | A5892_RS04465 and A5892_RS15650 and A5892_RS18605 | -

Genes: A5892_RS00905, A5892_RS00845, A5892_RS17570, A5892_RS04465, A5892_RS15650, A5892_RS18605, A5892_RS16440, A5892_RS12840, A5892_RS18425, A5892_RS19105